A KEGG organism pathway
Organism: Apteryx rowi (Okarito brown kiwi) (Eukaryotes > Animals > Birds > Palaeognathae) (part 1 of 3)
The steps and any description are KEGG's general ones. This genome's genes are matched to them by orthology.

Reaction sequence 1
1. Glycine <=> 5-Aminolevulinate. Succinyl-CoA + Glycine <=> 5-Aminolevulinate + CoA + CO2 (R00830, EC 2.3.1.37). Catalysed by 5-aminolevulinate synthase: ALAS1 (112968840).
2. 5-Aminolevulinate <=> Porphobilinogen. 2 5-Aminolevulinate <=> Porphobilinogen + 2 H2O (R00036, EC 4.2.1.24). Catalysed by porphobilinogen synthase: ALAD (112963074).
3. Porphobilinogen <=> Hydroxymethylbilane. 4 Porphobilinogen + H2O <=> Hydroxymethylbilane + 4 Ammonia (R00084, EC 2.5.1.61). Catalysed by hydroxymethylbilane synthase: HMBS (112962088).
4. Hydroxymethylbilane <=> Uroporphyrinogen III. Hydroxymethylbilane <=> Uroporphyrinogen III + H2O (R03165, EC 4.2.1.75). Catalysed by uroporphyrinogen-III synthase: UROS (112965998).
5. Uroporphyrinogen III <=> Coproporphyrinogen III. Uroporphyrinogen III <=> Coproporphyrinogen III + 4 CO2 (R03197, EC 4.1.1.37). Catalysed by uroporphyrinogen decarboxylase: UROD (112975971).
6. Coproporphyrinogen III <=> Protoporphyrinogen IX. Coproporphyrinogen III + Oxygen <=> Protoporphyrinogen IX + 2 CO2 + 2 H2O (R03220, EC 1.3.3.3). Catalysed by coproporphyrinogen III oxidase: CPOX (112970939).
7. Protoporphyrinogen IX <=> Protoporphyrin. Protoporphyrinogen IX + 3 Oxygen <=> Protoporphyrin + 3 Hydrogen peroxide (R03222, EC 1.3.3.4). Catalysed by protoporphyrinogen/coproporphyrinogen III oxidase: PPOX (112972485).
8. Protoporphyrin <=> Heme. Protoporphyrin + Fe2+ <=> Heme + 2 H+ (R00310, EC 4.98.1.1). Catalysed by protoporphyrin/coproporphyrin ferrochelatase: FECH (112968186).

Reaction sequence 2
1. Dimethylallyl diphosphate + Isopentenyl diphosphate <=> Geranyl diphosphate. Dimethylallyl diphosphate + Isopentenyl diphosphate <=> Diphosphate + Geranyl diphosphate (R01658, EC 2.5.1.1). Catalysed by farnesyl diphosphate synthase: FDPS (112978223); geranylgeranyl diphosphate synthase, type III: GGPS1 (112964538).
2. Geranyl diphosphate + Isopentenyl diphosphate <=> trans,trans-Farnesyl diphosphate. Geranyl diphosphate + Isopentenyl diphosphate <=> Diphosphate + trans,trans-Farnesyl diphosphate (R02003, EC 2.5.1.10). Catalysed by farnesyl diphosphate synthase: FDPS; geranylgeranyl diphosphate synthase, type III: GGPS1.
3. trans,trans-Farnesyl diphosphate + Isopentenyl diphosphate <=> Geranylgeranyl diphosphate. trans,trans-Farnesyl diphosphate + Isopentenyl diphosphate <=> Diphosphate + Geranylgeranyl diphosphate (R02061, EC 2.5.1.29). Catalysed by geranylgeranyl diphosphate synthase, type III: GGPS1.

Reaction sequence 3 (genes listed for only part of it)
1. trans,trans-Farnesyl diphosphate <=> Presqualene diphosphate. 2 trans,trans-Farnesyl diphosphate <=> Diphosphate + Presqualene diphosphate (R00702, EC 2.5.1.21). Catalysed by farnesyl-diphosphate farnesyltransferase: FDFT1 (112963756).
2. Presqualene diphosphate <=> Squalene. Presqualene diphosphate + NADPH + H+ <=> Diphosphate + Squalene + NADP+ (R02872, EC 2.5.1.21). Catalysed by farnesyl-diphosphate farnesyltransferase: FDFT1.
3. Squalene <=> (S)-2,3-Epoxysqualene. Squalene + Oxygen + [Reduced NADPH---hemoprotein reductase] <=> (S)-2,3-Epoxysqualene + [Oxidized NADPH---hemoprotein reductase] + H2O (R02874, EC 1.14.14.17). Catalysed by squalene monooxygenase: SQLE (112972845).
4. (S)-2,3-Epoxysqualene <=> Lanosterol (R03199, EC 5.4.99.7). Catalysed by lanosterol synthase: LSS (112975121).
5. Lanosterol <=> 4,4-Dimethyl-5alpha-cholesta-8,14,24-trien-3beta-ol. Lanosterol + 3 [Reduced NADPH---hemoprotein reductase] + 3 Oxygen <=> 4,4-Dimethyl-5alpha-cholesta-8,14,24-trien-3beta-ol + Formate + 3 [Oxidized NADPH---hemoprotein reductase] + 4 H2O (R05640, EC 1.14.14.154). Catalysed by sterol 14alpha-demethylase: 112965897.
6. 4,4-Dimethyl-5alpha-cholesta-8,14,24-trien-3beta-ol <=> 14-Demethyllanosterol. 14-Demethyllanosterol + NADP+ <=> 4,4-Dimethyl-5alpha-cholesta-8,14,24-trien-3beta-ol + NADPH + H+ (R05639, EC 1.3.1.70). Catalysed by Delta14-sterol reductase (lamin-B receptor): LBR (112963403).
7. 14-Demethyllanosterol <=> 4alpha-Methylzymosterol-4-carboxylate. 14-Demethyllanosterol + 6 Ferrocytochrome b5 + 3 Oxygen + 6 H+ <=> 4alpha-Methylzymosterol-4-carboxylate + 6 Ferricytochrome b5 + 4 H2O (R07509, EC 1.14.18.9). Catalysed by methylsterol monooxygenase: MSMO1 (112965911).
8. 4alpha-Methylzymosterol-4-carboxylate <=> 3-Keto-4-methylzymosterol. 4alpha-Methylzymosterol-4-carboxylate + NADP+ <=> 3-Keto-4-methylzymosterol + NADPH + H+ + CO2 (R07494, EC 1.1.1.170). Catalysed by sterol-4alpha-carboxylate 3-dehydrogenase (decarboxylating): NSDHL (112975809).
9. 3-Keto-4-methylzymosterol <=> 4alpha-Methylzymosterol. 3-Keto-4-methylzymosterol + NADPH + H+ <=> 4alpha-Methylzymosterol + NADP+ (R07495, EC 1.1.1.270). Catalysed by 17beta-estradiol 17-dehydrogenase / 3beta-hydroxysteroid 3-dehydrogenase: HSD17B7 (112977170).
10. 4alpha-Methylzymosterol <=> 4alpha-Carboxy-5alpha-cholesta-8,24-dien-3beta-ol. 4alpha-Methylzymosterol + 6 Ferrocytochrome b5 + 3 Oxygen + 6 H+ <=> 4alpha-Carboxy-5alpha-cholesta-8,24-dien-3beta-ol + 6 Ferricytochrome b5 + 4 H2O (R12403, EC 1.14.18.9). Catalysed by methylsterol monooxygenase: MSMO1.
11. 4alpha-Carboxy-5alpha-cholesta-8,24-dien-3beta-ol <=> Zymosterone. 4alpha-Carboxy-5alpha-cholesta-8,24-dien-3beta-ol + NADP+ <=> Zymosterone + NADPH + H+ + CO2 (R12404, EC 1.1.1.170). Catalysed by sterol-4alpha-carboxylate 3-dehydrogenase (decarboxylating): NSDHL.
12. Zymosterone <=> Zymosterol. Zymosterone + NADPH + H+ <=> Zymosterol + NADP+ (R12405, EC 1.1.1.270). Catalysed by 17beta-estradiol 17-dehydrogenase / 3beta-hydroxysteroid 3-dehydrogenase: HSD17B7.
13. Zymosterol <=> Fecosterol. Reaction R04427. No gene is listed for this step.
14. Fecosterol => Episterol. Reaction R07497. No gene is listed for this step.
15. Episterol <=> 5-Dehydroepisterol. Episterol + 2 Ferrocytochrome b5 + Oxygen + 2 H+ <=> 5-Dehydroepisterol + 2 Ferricytochrome b5 + 2 H2O (R07491, EC 1.14.19.20). Catalysed by Delta7-sterol 5-desaturase: SC5D (112968933).
16. 5-Dehydroepisterol <=> Ergosta-5,7,22,24(28)-tetraen-3beta-ol. Reaction R07506. No gene is listed for this step.
17. Ergosta-5,7,22,24(28)-tetraen-3beta-ol <=> Ergosterol. Reaction R05641. No gene is listed for this step.
18. Ergosterol => Vitamin D2. Ergosterol + hn <=> Vitamin D2 (R03677). Non-enzymatic.

Reaction sequence 4 (genes listed for only part of it)
1. D-Ribulose 1,5-bisphosphate <=> 2-Phosphoglycolate + 3-Phospho-D-glycerate. Reaction R03140. No gene is listed for this step.
2. 2-Phosphoglycolate <=> Glycolate. 2-Phosphoglycolate + H2O <=> Glycolate + Orthophosphate (R01334, EC 3.1.3.18). Catalysed by phosphoglycolate phosphatase: PGP (112975067).
3. Glycolate + Oxygen <=> Glyoxylate + Hydrogen peroxide (R00475, EC 1.1.3.15). Catalysed by (S)-2-hydroxy-acid oxidase: HAO2 (112963964), HAO1 (112965278).
4. Hydrogen peroxide <=> Oxygen. 2 Hydrogen peroxide <=> Oxygen + 2 H2O (R00009, EC 1.11.1.6). Catalysed by catalase: CAT (112977253).
5. From the product of step 3: Glyoxylate + L-Glutamate <=> 2-Oxoglutarate + Glycine. Glycine + 2-Oxoglutarate <=> Glyoxylate + L-Glutamate (R00372, EC 2.6.1.44). Catalysed by alanine-glyoxylate transaminase / (R)-3-amino-2-methylpropionate-pyruvate transaminase: AGXT2 (112976243); alanine-glyoxylate transaminase / serine-glyoxylate transaminase / serine-pyruvate transaminase: AGXT (112971725).
  Alternative to step 5: Glyoxylate => Glycine. L-Alanine + Glyoxylate <=> Pyruvate + Glycine (R00369, EC 2.6.1.44). Catalysed by alanine-glyoxylate transaminase / (R)-3-amino-2-methylpropionate-pyruvate transaminase: AGXT2; alanine-glyoxylate transaminase / serine-glyoxylate transaminase / serine-pyruvate transaminase: AGXT.
6. Glycine <=> L-Serine. 5,10-Methylenetetrahydrofolate + Glycine + H2O <=> Tetrahydrofolate + L-Serine (R00945, EC 2.1.2.1). Catalysed by glycine hydroxymethyltransferase: SHMT2 (112972150), SHMT1 (112974300).
7. L-Serine + Glyoxylate <=> Hydroxypyruvate + Glycine (R00588, EC 2.6.1.45). Catalysed by alanine-glyoxylate transaminase / serine-glyoxylate transaminase / serine-pyruvate transaminase: AGXT.
8. Hydroxypyruvate <=> D-Glycerate. D-Glycerate + NAD+ <=> Hydroxypyruvate + NADH + H+ (R01388, EC 1.1.1.81). Catalysed by glyoxylate/hydroxypyruvate reductase: 112969701, 112969719. Alternatively: D-Glycerate + NADP+ <=> Hydroxypyruvate + NADPH + H+ (R01392, EC 1.1.1.79, 1.1.1.81). Catalysed by glyoxylate/hydroxypyruvate reductase: 112969701, 112969719.
9. D-Glycerate <=> 3-Phospho-D-glycerate. Reaction R01514. No gene is listed for this step.
10. From the product of step 7: Glycine <=> Ammonia. Glycine + Tetrahydrofolate + NAD+ <=> 5,10-Methylenetetrahydrofolate + Ammonia + CO2 + NADH + H+ (R01221, EC 1.4.1.27). Catalysed by glycine cleavage system P protein (glycine dehydrogenase): GLDC (112974539); dihydrolipoyl dehydrogenase: DLD (112971023); glycine cleavage system T protein (aminomethyltransferase): AMT (112960583); glycine cleavage system H protein: GCSH (112962750).

Reaction sequence 5 (genes listed for only part of it)
1. Acetyl-CoA <=> Acetoacetyl-CoA. 2 Acetyl-CoA <=> CoA + Acetoacetyl-CoA (R00238, EC 2.3.1.16, 2.3.1.9). Catalysed by acetyl-CoA C-acetyltransferase: ACAT2 (112966423), ACAT1 (112967804); acetyl-CoA acyltransferase 2: ACAA2 (112978618); acetyl-CoA acyltransferase: HADHB (112972948); acetyl-CoA acyltransferase 1: ACAA1 (112969277).
2. Acetoacetyl-CoA + Acetyl-CoA <=> (S)-3-Hydroxy-3-methylglutaryl-CoA. (S)-3-Hydroxy-3-methylglutaryl-CoA + CoA <=> Acetyl-CoA + H2O + Acetoacetyl-CoA (R01978, EC 2.3.3.10). Catalysed by hydroxymethylglutaryl-CoA synthase: HMGCS1 (112964620), HMGCS2 (112977163).
3. (S)-3-Hydroxy-3-methylglutaryl-CoA <=> (R)-Mevalonate. (R)-Mevalonate + CoA + 2 NADP+ <=> (S)-3-Hydroxy-3-methylglutaryl-CoA + 2 NADPH + 2 H+ (R02082, EC 1.1.1.34). Catalysed by hydroxymethylglutaryl-CoA reductase (NADPH): HMGCR (112961814).
4. (R)-Mevalonate <=> (R)-5-Phosphomevalonate. ATP + (R)-Mevalonate <=> ADP + (R)-5-Phosphomevalonate (R02245, EC 2.7.1.36). Catalysed by mevalonate kinase: MVK (112963373).
5. (R)-5-Phosphomevalonate <=> (R)-5-Diphosphomevalonate. Reaction R03245. No gene is listed for this step.
6. (R)-5-Diphosphomevalonate <=> Isopentenyl diphosphate. ATP + (R)-5-Diphosphomevalonate <=> ADP + Orthophosphate + Isopentenyl diphosphate + CO2 (R01121, EC 4.1.1.33). Catalysed by diphosphomevalonate decarboxylase: MVD (112978489).
7. Isopentenyl diphosphate <=> Dimethylallyl diphosphate (R01123, EC 5.3.3.2). Catalysed by isopentenyl-diphosphate Delta-isomerase: 112967781.

Reaction sequence 6 (genes listed for only part of it)
1. Ammonia <=> L-Glutamine. ATP + L-Glutamate + Ammonia <=> ADP + Orthophosphate + L-Glutamine (R00253, EC 6.3.1.2). Catalysed by glutamine synthetase: 112963043, GLUL (112975076).
2. L-Glutamine <=> Carbamoyl phosphate. 2 ATP + L-Glutamine + HCO3- + H2O <=> 2 ADP + Orthophosphate + L-Glutamate + Carbamoyl phosphate (R00575, EC 6.3.5.5). Catalysed by carbamoyl-phosphate synthase / aspartate carbamoyltransferase / dihydroorotase: CAD (112961056).
3. Carbamoyl phosphate <=> L-Citrulline. Carbamoyl phosphate + L-Ornithine <=> Orthophosphate + L-Citrulline (R01398, EC 2.1.3.3). Catalysed by ornithine carbamoyltransferase: OTC (112969453).
4. L-Citrulline <=> N-(L-Arginino)succinate. ATP + L-Citrulline + L-Aspartate <=> AMP + Diphosphate + N-(L-Arginino)succinate (R01954, EC 6.3.4.5). Catalysed by argininosuccinate synthase: ASS1 (112964314).
5. N-(L-Arginino)succinate <=> L-Arginine. N-(L-Arginino)succinate <=> Fumarate + L-Arginine (R01086, EC 4.3.2.1). Catalysed by argininosuccinate lyase: ASL (112960764).
6. L-Arginine <=> CO2 + Ammonia. Reaction R13308. No gene is listed for this step.

Reaction sequence 7 (genes listed for only part of it)
1. Acetyl-CoA + Oxaloacetate <=> Citrate. Citrate + CoA <=> Acetyl-CoA + H2O + Oxaloacetate (R00351, EC 2.3.3.1). Catalysed by citrate synthase: CS (112974259).
2. Citrate <=> cis-Aconitate. Citrate <=> cis-Aconitate + H2O (R01325, EC 4.2.1.3). Catalysed by aconitate hydratase: ACO1 (112963183), ACO2 (112967707).
3. cis-Aconitate <=> Isocitrate. Isocitrate <=> cis-Aconitate + H2O (R01900, EC 4.2.1.3). Catalysed by aconitate hydratase: ACO1, ACO2.
4. Isocitrate <=> Glyoxylate. Reaction R00479. No gene is listed for this step.
5. Acetyl-CoA + Glyoxylate => (S)-Malate. Reaction R00472 or R00473 then R10612. No gene is listed for this step.
6. (S)-Malate <=> Oxaloacetate. (S)-Malate + NAD+ <=> Oxaloacetate + NADH + H+ (R00342, EC 1.1.1.37). Catalysed by malate dehydrogenase: MDH1 (112973184); malate dehydrogenase: MDH2 (112964998).

Further reactions
  Obtusifoliol <=> 4alpha-Methyl-5alpha-ergosta-8,14,24(28)-trien-3beta-ol. Obtusifoliol + 3 [Reduced NADPH---hemoprotein reductase] + 3 Oxygen <=> 4alpha-Methyl-5alpha-ergosta-8,14,24(28)-trien-3beta-ol + Formate + 3 [Oxidized NADPH---hemoprotein reductase] + 4 H2O (R05731, EC 1.14.14.154). Catalysed by sterol 14alpha-demethylase: 112965897.
  Delta7-Avenasterol <=> 5-Dehydroavenasterol. Delta7-Avenasterol + 2 Ferrocytochrome b5 + Oxygen + 2 H+ <=> 5-Dehydroavenasterol + 2 Ferricytochrome b5 + 2 H2O (R07486, EC 1.14.19.20). Catalysed by Delta7-sterol 5-desaturase: SC5D.
  5-Dehydroavenasterol <=> Isofucosterol (R07487, EC 1.3.1.21). Catalysed by 7-dehydrocholesterol reductase: DHCR7 (112977240).
  Isofucosterol <=> beta-Sitosterol. Isofucosterol + NADPH + H+ <=> beta-Sitosterol + NADP+ (R07488, EC 1.3.1.-). Catalysed by Delta24-sterol reductase: DHCR24 (112972830).
  5-Dehydroepisterol <=> 24-Methylenecholesterol (R07492, EC 1.3.1.21). Catalysed by 7-dehydrocholesterol reductase: DHCR7.
  24-Methylenecholesterol <=> Campesterol. 24-Methylenecholesterol + NADPH + H+ <=> Campesterol + NADP+ (R07493, EC 1.3.1.-). Catalysed by Delta24-sterol reductase: DHCR24.
  OPC8-CoA <=> trans-2-Enoyl-OPC8-CoA. OPC8-CoA + FAD <=> trans-2-Enoyl-OPC8-CoA + FADH2 (R07888, EC 1.3.3.6). Catalysed by acyl-CoA oxidase: ACOX3 (112960490), ACOX1 (112977711).
  3-Oxo-OPC8-CoA <=> OPC6-CoA. OPC6-CoA + Acetyl-CoA <=> CoA + 3-Oxo-OPC8-CoA (R07891, EC 2.3.1.16). Catalysed by acetyl-CoA acyltransferase 1: ACAA1.
  OPC6-CoA <=> trans-2-Enoyl-OPC6-CoA. OPC6-CoA + FAD <=> trans-2-Enoyl-OPC6-CoA + FADH2 (R07892, EC 1.3.3.6). Catalysed by acyl-CoA oxidase: ACOX3, ACOX1.
  3-Oxo-OPC6-CoA <=> OPC4-CoA. OPC4-CoA + Acetyl-CoA <=> CoA + 3-Oxo-OPC6-CoA (R07895, EC 2.3.1.16). Catalysed by acetyl-CoA acyltransferase 1: ACAA1.
  OPC4-CoA <=> trans-2-Enoyl-OPC4-CoA. OPC4-CoA + FAD <=> trans-2-Enoyl-OPC4-CoA + FADH2 (R07896, EC 1.3.3.6). Catalysed by acyl-CoA oxidase: ACOX3, ACOX1.
  3-Oxo-OPC4-CoA <=> (+)-7-Isojasmonic acid CoA. (+)-7-Isojasmonic acid CoA + Acetyl-CoA <=> CoA + 3-Oxo-OPC4-CoA (R07899, EC 2.3.1.16). Catalysed by acetyl-CoA acyltransferase 1: ACAA1.
  3-Methyl-2-oxobutanoic acid <=> L-Valine. L-Valine + 2-Oxoglutarate <=> 3-Methyl-2-oxobutanoic acid + L-Glutamate (R01214, EC 2.6.1.42). Catalysed by branched-chain amino acid aminotransferase: BCAT1 (112966604).
  (S)-3-Methyl-2-oxopentanoic acid <=> L-Isoleucine. L-Isoleucine + 2-Oxoglutarate <=> (S)-3-Methyl-2-oxopentanoic acid + L-Glutamate (R02199, EC 2.6.1.42). Catalysed by branched-chain amino acid aminotransferase: BCAT1.
  L-Glutamate <=> L-Glutamyl-tRNA(Glu). tRNA(Glu) + L-Glutamate + ATP <=> L-Glutamyl-tRNA(Glu) + Diphosphate + AMP (R05578, EC 6.1.1.17). Catalysed by glutamyl-tRNA synthetase: EARS2 (112975615); bifunctional glutamyl/prolyl-tRNA synthetase: EPRS1 (112966451).
  alpha-D-Sedoheptulopyranose 7-phosphate <=> 2-epi-5-epi-Valiolone. alpha-D-Sedoheptulopyranose 7-phosphate <=> 2-epi-5-epi-Valiolone + Orthophosphate (R10937, EC 4.2.3.152). Catalysed by 2-epi-5-epi-valiolone synthase: 112970521.
  Riboflavin <=> FMN. ATP + Riboflavin <=> ADP + FMN (R00549, EC 2.7.1.26). Catalysed by riboflavin kinase: RFK (112965405).
  FMN <=> FAD. ATP + FMN <=> Diphosphate + FAD (R00161, EC 2.7.7.2). Catalysed by FAD synthetase: FLAD1 (112973259).
  4-Hydroxybenzoate + all-trans-Polyprenyl diphosphate <=> 4-Hydroxy-3-polyprenylbenzoate. all-trans-Polyprenyl diphosphate + 4-Hydroxybenzoate <=> 4-Hydroxy-3-polyprenylbenzoate + Diphosphate (R05000, EC 2.5.1.39). Catalysed by 4-hydroxybenzoate polyprenyltransferase: COQ2 (112970699).
  2-Methoxy-6-all-trans-polyprenyl-1,4-benzoquinol <=> 5-Methoxy-2-methyl-3-(all-trans-polyprenyl)benzene-1,4-diol. S-Adenosyl-L-methionine + 2-Methoxy-6-all-trans-polyprenyl-1,4-benzoquinol <=> S-Adenosyl-L-homocysteine + 5-Methoxy-2-methyl-3-(all-trans-polyprenyl)benzene-1,4-diol (R09737, EC 2.1.1.201). Catalysed by 2-methoxy-6-polyprenyl-1,4-benzoquinol methylase: COQ5 (112970635).
  5-Methoxy-2-methyl-3-(all-trans-polyprenyl)benzene-1,4-diol <=> 3-Demethylubiquinol. 5-Methoxy-2-methyl-3-(all-trans-polyprenyl)benzene-1,4-diol + Reduced acceptor + Oxygen <=> 3-Demethylubiquinol + Acceptor + H2O (R12067, EC 1.14.99.60). Catalysed by 3-demethoxyubiquinol 3-hydroxylase: COQ7 (112974321).
  D-Fructose 6-phosphate <=> D-Mannose 6-phosphate. D-Mannose 6-phosphate <=> D-Fructose 6-phosphate (R00772, EC 5.3.1.8). Catalysed by mannose-6-phosphate isomerase: MPI (112967222).
  D-Mannose 6-phosphate <=> D-Mannose 1-phosphate (R01818, EC 5.4.2.8). Catalysed by phosphomannomutase: PMM2 (112967480), PMM1 (112967720).
  D-Mannose 1-phosphate <=> GDP-mannose. GTP + D-Mannose 1-phosphate <=> Diphosphate + GDP-mannose (R00885, EC 2.7.7.13). Catalysed by mannose-1-phosphate guanylyltransferase: GMPPB (112960596), GMPPA (112972052).
  L-Methionine <=> S-Adenosyl-L-methionine. Orthophosphate + Diphosphate + S-Adenosyl-L-methionine <=> ATP + L-Methionine + H2O (R00177, EC 2.5.1.6). Catalysed by S-adenosylmethionine synthetase: MAT2A (112961655), 112972263, MAT2B (112973009), MAT1A (112973044).
  L-Tryptophan <=> Tryptamine. L-Tryptophan <=> Tryptamine + CO2 (R00685, EC 4.1.1.105, 4.1.1.28). Catalysed by aromatic-L-amino-acid/L-tryptophan decarboxylase: DDC (112969135).
  Amylose <=> Starch (R02110, EC 2.4.1.18). Catalysed by 1,4-alpha-glucan branching enzyme: GBE1 (112971453).
  L-Aspartate <=> beta-Alanine. L-Aspartate <=> beta-Alanine + CO2 (R00489, EC 4.1.1.11, 4.1.1.15). Catalysed by glutamate decarboxylase: GAD1 (112963922), GAD2 (112966072); sulfinoalanine decarboxylase / aspartate 1-decarboxylase: 112963148, GADL1 (112965325).
  dTDP-glucose <=> dTDP-4-oxo-6-deoxy-D-glucose. dTDP-glucose <=> dTDP-4-oxo-6-deoxy-D-glucose + H2O (R06513, EC 4.2.1.46). Catalysed by dTDP-glucose 4,6-dehydratase: TGDS (112965272).
  Phenylpyruvate <=> L-Phenylalanine. L-Phenylalanine + 2-Oxoglutarate <=> Phenylpyruvate + L-Glutamate (R00694, EC 2.6.1.1, 2.6.1.5). Catalysed by tyrosine aminotransferase: TAT (112973337); aspartate aminotransferase, cytoplasmic: GOT1 (112961108); aspartate aminotransferase, mitochondrial: GOT2 (112975167).
  24-Methylenecholesterol <=> 24-epi-Campesterol. 24-Methylenecholesterol + NADPH + H+ <=> 24-epi-Campesterol + NADP+ (R11096, EC 1.3.1.-). Catalysed by Delta24-sterol reductase: DHCR24.
  trans,trans-Farnesyl diphosphate <=> ditrans,polycis-Polyprenyl diphosphate. trans,trans-Farnesyl diphosphate + n Isopentenyl diphosphate <=> ditrans,polycis-Polyprenyl diphosphate + n Diphosphate (R05556, EC 2.5.1.87). Catalysed by ditrans,polycis-polyprenyl diphosphate synthase: DHDDS (112964395); dehydrodolichyl diphosphate syntase complex subunit NUS1: NUS1 (112966152).
  trans,trans-Farnesyl diphosphate <=> all-trans-Decaprenyl diphosphate. trans,trans-Farnesyl diphosphate + 7 Isopentenyl diphosphate <=> all-trans-Decaprenyl diphosphate + 7 Diphosphate (R09249, EC 2.5.1.91). Catalysed by decaprenyl-diphosphate synthase subunit 1: PDSS1 (112966069); decaprenyl-diphosphate synthase subunit 2: PDSS2 (112966051).
  trans,trans-Farnesyl diphosphate <=> S-Farnesyl protein. trans,trans-Farnesyl diphosphate + Protein-cysteine <=> S-Farnesyl protein + Diphosphate (R09844, EC 2.5.1.58). Catalysed by protein farnesyltransferase subunit beta: 112971677; protein farnesyltransferase/geranylgeranyltransferase type-1 subunit alpha: FNTA (112972297).
  S-Farnesyl protein <=> Protein C-terminal S-farnesyl-L-cysteine. S-Farnesyl protein + H2O <=> Protein C-terminal S-farnesyl-L-cysteine + Peptide (R09845, EC 3.4.24.84). Catalysed by STE24 endopeptidase: ZMPSTE24 (112971195).
  Protein C-terminal S-farnesyl-L-cysteine <=> Protein C-terminal S-farnesyl-L-cysteine methyl ester. S-Adenosyl-L-methionine + Protein C-terminal S-farnesyl-L-cysteine <=> S-Adenosyl-L-homocysteine + Protein C-terminal S-farnesyl-L-cysteine methyl ester (R04496, EC 2.1.1.100). Catalysed by protein-S-isoprenylcysteine O-methyltransferase: ICMT (112975500).
  Farnesylcysteine <=> 2-trans,6-trans-Farnesal. Farnesylcysteine + Oxygen + H2O <=> 2-trans,6-trans-Farnesal + L-Cysteine + Hydrogen peroxide (R09562, EC 1.8.3.5, 1.8.3.6). Catalysed by prenylcysteine oxidase / farnesylcysteine lyase: PCYOX1 (112973628).
  Lanosterol <=> 4,4-Dimethyl-5alpha-cholesta-8,14,24-trien-3beta-ol. Lanosterol + 6 Reduced ferredoxin + 6 H+ + 3 Oxygen <=> 4,4-Dimethyl-5alpha-cholesta-8,14,24-trien-3beta-ol + Formate + 6 Oxidized ferredoxin + 4 H2O (R12323, EC 1.14.15.36). Catalysed by sterol 14alpha-demethylase: 112965897.
  Zymosterol <=> 5alpha-Cholest-8-en-3beta-ol. Zymosterol + NADPH + H+ <=> 5alpha-Cholest-8-en-3beta-ol + NADP+ (R07498, EC 1.3.1.72). Catalysed by Delta24-sterol reductase: DHCR24.
  Acyl-carrier protein + Malonyl-CoA <=> Malonyl-[acyl-carrier protein]. Malonyl-CoA + Acyl-carrier protein <=> CoA + Malonyl-[acyl-carrier protein] (R01626, EC 2.3.1.39). Catalysed by [acyl-carrier-protein] S-malonyltransferase: MCAT (112967085).
  Acetyl-CoA + Oxaloacetate <=> Citrate. ATP + Citrate + CoA <=> ADP + Orthophosphate + Acetyl-CoA + Oxaloacetate (R00352, EC 2.3.3.8). Catalysed by ATP citrate (pro-S)-lyase: ACLY (112968734).
  Acetyl-CoA <=> Malonyl-CoA. ATP + Acetyl-CoA + HCO3- <=> ADP + Orthophosphate + Malonyl-CoA (R00742, EC 6.4.1.2). Catalysed by acetyl-CoA carboxylase / biotin carboxylase 2: ACACB (112963361); acetyl-CoA carboxylase / biotin carboxylase 1: ACACA (112973543).
  Acetaldehyde <=> Acetate. Acetaldehyde + NAD+ + H2O <=> Acetate + NADH + H+ (R00710, EC 1.2.1.3). Catalysed by aldehyde dehydrogenase (NAD+): ALDH2 (112963327), 112968814; aldehyde dehydrogenase family 9 member A1: ALDH9A1 (112975020); aldehyde dehydrogenase family 7 member A1: ALDH7A1 (112961617).
  Acetate <=> Acetyl-CoA. ATP + Acetate + CoA <=> AMP + Diphosphate + Acetyl-CoA (R00235, EC 6.2.1.1). Catalysed by acetyl-CoA synthetase: ACSS2 (112971384), ACSS1 (112973567), 112977927.
  Propanoyl-CoA + Acetyl-CoA <=> 2-Methylacetoacetyl-CoA. Propanoyl-CoA + Acetyl-CoA <=> CoA + 2-Methylacetoacetyl-CoA (R00927, EC 2.3.1.16). Catalysed by acetyl-CoA acyltransferase 2: ACAA2; acetyl-CoA acyltransferase: HADHB; acetyl-CoA acyltransferase 1: ACAA1.
  cis-beta-D-Glucosyl-2-hydroxycinnamate <=> cis-2-Hydroxycinnamate. cis-beta-D-Glucosyl-2-hydroxycinnamate + H2O <=> cis-2-Hydroxycinnamate + D-Glucose (R04998, EC 3.2.1.21). Catalysed by beta-glucosidase: 112975624; beta-glucosidase: 112972817.
  Acetaldehyde <=> Acetate. Acetaldehyde + NADP+ + H2O <=> Acetate + NADPH + H+ (R00711, EC 1.2.1.5). Catalysed by aldehyde dehydrogenase (NAD(P)+): 112971572, 112971601.
  Very-long-chain acyl-CoA + Malonyl-CoA <=> Very-long-chain 3-oxoacyl-CoA. Very-long-chain acyl-CoA + Malonyl-CoA <=> Very-long-chain 3-oxoacyl-CoA + CO2 + CoA (R10825, EC 2.3.1.199). Catalysed by elongation of very long chain fatty acids protein 6: ELOVL3 (112967503), ELOVL6 (112972470); elongation of very long chain fatty acids protein 2: ELOVL2 (112965355); elongation of very long chain fatty acids protein 5: ELOVL5 (112975719); elongation of very long chain fatty acids protein 1: ELOVL1 (112975969); elongation of very long chain fatty acids protein 4: ELOVL4 (112977288); elongation of very long chain fatty acids protein 7: ELOVL7 (112971780).
  Malonyl-CoA <=> Dodecanoyl-[acyl-carrier protein]. Malonyl-CoA + Acetyl-CoA <=> Dodecanoyl-[acyl-carrier protein] (R11671). Catalysed by [acyl-carrier-protein] S-malonyltransferase: MCAT.
  4-Hydroxybenzoate + all-trans-Nonaprenyl diphosphate <=> 3-Nonaprenyl-4-hydroxybenzoate. all-trans-Nonaprenyl diphosphate + 4-Hydroxybenzoate <=> Diphosphate + 3-Nonaprenyl-4-hydroxybenzoate (R07273, EC 2.5.1.39). Catalysed by 4-hydroxybenzoate polyprenyltransferase: COQ2.
  (9Z,12Z,15Z)-Octadecatrienoic acid <=> Stearidonic acid. (9Z,12Z,15Z)-Octadecatrienoic acid + Reduced acceptor + Oxygen <=> Stearidonic acid + Acceptor + 2 H2O (R07861, EC 1.14.19.-). Catalysed by acyl-CoA 6-desaturase (Delta-6 desaturase): 112978021.
  L-Aspartate <=> Oxaloacetate. L-Aspartate + 2-Oxoglutarate <=> Oxaloacetate + L-Glutamate (R00355, EC 2.6.1.1). Catalysed by aspartate aminotransferase, cytoplasmic: GOT1; aspartate aminotransferase, mitochondrial: GOT2.
  Pyruvate <=> Phosphoenolpyruvate. ATP + Pyruvate <=> ADP + Phosphoenolpyruvate (R00200, EC 2.7.1.40). Catalysed by pyruvate kinase: PKM (112967239).
  Pyruvate <=> Acetyl-CoA. Pyruvate + CoA + NAD+ <=> Acetyl-CoA + CO2 + NADH + H+ (R00209, EC 1.2.1.104). Catalysed by pyruvate dehydrogenase E1 component subunit alpha: PDHA1 (112966736); pyruvate dehydrogenase E1 component subunit beta: PDHB (112976570); dihydrolipoyl dehydrogenase: DLD; pyruvate dehydrogenase E2 component (dihydrolipoyllysine-residue acetyltransferase): DLAT (112967462).
  Oxaloacetate <=> Phosphoenolpyruvate. GTP + Oxaloacetate <=> GDP + Phosphoenolpyruvate + CO2 (R00431, EC 4.1.1.32). Catalysed by phosphoenolpyruvate carboxykinase (GTP): 112962298, PCK1 (112977932).
  Oxaloacetate <=> Phosphoenolpyruvate. ITP + Oxaloacetate <=> IDP + Phosphoenolpyruvate + CO2 (R00726, EC 4.1.1.32). Catalysed by phosphoenolpyruvate carboxykinase (GTP): 112962298, PCK1.
  Sinapyl alcohol <=> Syringyl lignin (R03919, EC 1.11.1.7). Catalysed by peroxiredoxin 6: PRDX6 (112977142).
  3,4-Dihydroxy-L-phenylalanine <=> Dopamine. 3,4-Dihydroxy-L-phenylalanine <=> Dopamine + CO2 (R02080, EC 4.1.1.28). Catalysed by aromatic-L-amino-acid/L-tryptophan decarboxylase: DDC.
  Dopamine <=> 3,4-Dihydroxyphenylacetaldehyde. Dopamine + H2O + Oxygen <=> 3,4-Dihydroxyphenylacetaldehyde + Ammonia + Hydrogen peroxide (R04300, EC 1.4.3.21, 1.4.3.4). Catalysed by monoamine oxidase: 112966810, 112966813; primary-amine oxidase: 112968764, 112968765.
  L-Tyrosine <=> 3-(4-Hydroxyphenyl)pyruvate. L-Tyrosine + H2O + Oxygen <=> 3-(4-Hydroxyphenyl)pyruvate + Ammonia + Hydrogen peroxide (R00729, EC 1.4.3.2). Catalysed by L-amino-acid oxidase: IL4I1 (112978516).
  L-Tyrosine <=> 3,4-Dihydroxy-L-phenylalanine. L-Tyrosine + Oxygen <=> 3,4-Dihydroxy-L-phenylalanine + H2O (R00731, EC 1.14.18.1). Catalysed by tyrosinase: TYR (112973714).
  L-Tyrosine <=> 3-(4-Hydroxyphenyl)pyruvate. L-Tyrosine + 2-Oxoglutarate <=> 3-(4-Hydroxyphenyl)pyruvate + L-Glutamate (R00734, EC 2.6.1.1, 2.6.1.5). Catalysed by tyrosine aminotransferase: TAT; aspartate aminotransferase, cytoplasmic: GOT1; aspartate aminotransferase, mitochondrial: GOT2.
  L-Tyrosine <=> Tyramine. L-Tyrosine <=> Tyramine + CO2 (R00736, EC 4.1.1.28). Catalysed by aromatic-L-amino-acid/L-tryptophan decarboxylase: DDC.
  Tyramine <=> Dopamine. Tyramine + Oxygen + NADH + H+ <=> Dopamine + NAD+ + H2O (R02383, EC 1.14.18.1). Catalysed by tyrosinase: TYR.
  L-Tyrosine <=> 3,4-Dihydroxy-L-phenylalanine. L-Tyrosine + Tetrahydrobiopterin + Oxygen <=> 3,4-Dihydroxy-L-phenylalanine + 4a-Hydroxytetrahydrobiopterin (R07212, EC 1.14.16.2). Catalysed by tyrosine 3-monooxygenase: TH (112972432).
  Coniferyl alcohol <=> Guaiacyl lignin (R02596, EC 1.11.1.7). Catalysed by peroxiredoxin 6: PRDX6.
  4-Coumaryl alcohol <=> p-Hydroxyphenyl lignin (R04007, EC 1.11.1.7). Catalysed by peroxiredoxin 6: PRDX6.
  Dimethylallyl diphosphate <=> tRNA containing 6-isopentenyladenosine. Dimethylallyl diphosphate + tRNA adenine <=> Diphosphate + tRNA containing 6-isopentenyladenosine (R01122, EC 2.5.1.75). Catalysed by tRNA dimethylallyltransferase: TRIT1 (112964451).
  Menaquinol <=> 2,3-Epoxymenaquinone. 2,3-Epoxymenaquinone + Gla protein + H2O <=> Menaquinol + Gla protein precursor + CO2 + Oxygen (R09991, EC 4.1.1.90). Catalysed by vitamin K-dependent gamma-carboxylase: GGCX (112961654).
  Menaquinone <=> 2,3-Epoxymenaquinone. 2,3-Epoxymenaquinone + Dithiothreitol <=> Menaquinone + Oxidized dithiothreitol + H2O (R09992, EC 1.17.4.4). Catalysed by vitamin-K-epoxide reductase (warfarin-sensitive): 112961823, VKORC1L1 (112978587).
  Phylloquinone <=> Vitamin K1 epoxide. Phylloquinone + Oxidized dithiothreitol + H2O <=> Vitamin K1 epoxide + Dithiothreitol (R03511, EC 1.17.4.4). Catalysed by vitamin-K-epoxide reductase (warfarin-sensitive): 112961823, VKORC1L1.
  Phylloquinol <=> Vitamin K1 epoxide. Gla protein + Vitamin K1 epoxide + H2O <=> Gla protein precursor + Phylloquinol + CO2 + Oxygen (R05144, EC 4.1.1.90). Catalysed by vitamin K-dependent gamma-carboxylase: GGCX.
  L-Histidine <=> Histamine. L-Histidine <=> Histamine + CO2 (R01167, EC 4.1.1.22). Catalysed by histidine decarboxylase: HDC (112963513).
  2-Oxoglutarate <=> Succinyl-CoA. 2-Oxoglutarate + CoA + NAD+ <=> Succinyl-CoA + CO2 + NADH + H+ (R08549, EC 1.2.1.105). Catalysed by 2-oxoglutarate dehydrogenase E1 component: OGDHL (112968079), OGDH (112975315); dihydrolipoyl dehydrogenase: DLD; 2-oxoglutarate dehydrogenase E2 component (dihydrolipoamide succinyltransferase): 112977937.
  L-Glutamate <=> L-Glutamyl 5-phosphate. ATP + L-Glutamate <=> ADP + L-Glutamyl 5-phosphate (R00239, EC 2.7.2.11). Catalysed by delta-1-pyrroline-5-carboxylate synthetase: ALDH18A1 (112966010).
  Uroporphyrinogen I <=> Coproporphyrinogen I. Uroporphyrinogen I <=> Coproporphyrinogen I + 4 CO2 (R04972, EC 4.1.1.37). Catalysed by uroporphyrinogen decarboxylase: UROD.
  Coproporphyrinogen III <=> Coproporphyrin III. Coproporphyrinogen III + 3 Oxygen <=> Coproporphyrin III + 3 Hydrogen peroxide (R04178, EC 1.3.3.15). Catalysed by protoporphyrinogen/coproporphyrinogen III oxidase: PPOX.
  Heme <=> Biliverdin. Heme + 3 [Reduced NADPH---hemoprotein reductase] + 3 Oxygen <=> Biliverdin + CO + Fe2+ + 3 [Oxidized NADPH---hemoprotein reductase] + 3 H2O (R00311, EC 1.14.14.18). Catalysed by heme oxygenase 1: HMOX1 (112971473); heme oxygenase 2: HMOX2 (112965820).
  Heme <=> Heme O. Heme + H2O + trans,trans-Farnesyl diphosphate <=> Heme O + Diphosphate (R07411, EC 2.5.1.141). Catalysed by heme o synthase: 112970866.
  Heme O <=> Heme A. Heme O + H2O + 2 Acceptor <=> Heme A + 2 Reduced acceptor (R07412, EC 1.17.99.9). Catalysed by heme a synthase: COX15 (112964197).
  3-Phospho-D-glycerate <=> 3-Phospho-D-glyceroyl phosphate. ATP + 3-Phospho-D-glycerate <=> ADP + 3-Phospho-D-glyceroyl phosphate (R01512, EC 2.7.2.3). Catalysed by phosphoglycerate kinase: PGK1 (112975759).
  3-Phospho-D-glycerate <=> 3-Phosphonooxypyruvate. 3-Phospho-D-glycerate + NAD+ <=> 3-Phosphonooxypyruvate + NADH + H+ (R01513, EC 1.1.1.95). Catalysed by D-3-phosphoglycerate dehydrogenase / 2-oxoglutarate reductase: PHGDH (112977164).
  L-Serine <=> Pyruvate. L-Serine <=> Pyruvate + Ammonia (R00220, EC 4.3.1.17, 4.3.1.19). Catalysed by threonine dehydratase: 112973052; L-serine/L-threonine ammonia-lyase: SDSL (112970661).
  L-Serine <=> O-Phospho-L-serine. O-Phospho-L-serine + H2O <=> L-Serine + Orthophosphate (R00582, EC 3.1.3.3). Catalysed by phosphoserine phosphatase: PSPH (112978574).
  O-Phospho-L-serine <=> 3-Phosphonooxypyruvate. O-Phospho-L-serine + 2-Oxoglutarate <=> 3-Phosphonooxypyruvate + L-Glutamate (R04173, EC 2.6.1.52). Catalysed by phosphoserine aminotransferase: PSAT1 (112965402).
  L-Serine <=> L-Cysteine. L-Serine + Hydrogen sulfide <=> L-Cysteine + H2O (R00891, EC 4.2.1.22). Catalysed by cystathionine beta-synthase: 112968438, 112968451.
  L-Serine <=> L-Cystathionine. L-Serine + L-Homocysteine <=> L-Cystathionine + H2O (R01290, EC 4.2.1.22). Catalysed by cystathionine beta-synthase: 112968438, 112968451.
  L-Cystathionine <=> L-Cysteine. L-Cystathionine + H2O <=> L-Cysteine + Ammonia + 2-Oxobutanoate (R01001, EC 4.4.1.1). Catalysed by cystathionine gamma-lyase: CTH (112970284).
  L-Cystathionine <=> L-Homocysteine. L-Cystathionine + H2O <=> L-Homocysteine + Ammonia + Pyruvate (R01286, EC 4.4.1.13). Catalysed by kynurenine---oxoglutarate transaminase / cysteine-S-conjugate beta-lyase / glutamine---phenylpyruvate transaminase: KYAT3 (112961912), KYAT1 (112962980).
  L-Homocysteine <=> L-Methionine. 5-Methyltetrahydrofolate + L-Homocysteine <=> Tetrahydrofolate + L-Methionine (R00946, EC 2.1.1.13). Catalysed by 5-methyltetrahydrofolate--homocysteine methyltransferase: MTR (112975268).
  2-Oxo-5-methylthiopentanoic acid <=> Homomethionine. 2-Oxo-5-methylthiopentanoic acid + L-Amino acid <=> Homomethionine + 2-Oxo acid (R08622, EC 2.6.1.-). Catalysed by branched-chain amino acid aminotransferase: BCAT1.
  L-Homocysteine <=> L-Methionine. Betaine + L-Homocysteine <=> N,N-Dimethylglycine + L-Methionine (R02821, EC 2.1.1.5). Catalysed by betaine-homocysteine S-methyltransferase: 112967357.
  D-Glycerate <=> 2-Phospho-D-glycerate. D-Glycerate + ATP <=> 2-Phospho-D-glycerate + ADP (R08572, EC 2.7.1.165). Catalysed by glycerate 2-kinase: GLYCTK (112968835).
  2-Phospho-D-glycerate <=> Phosphoenolpyruvate. 2-Phospho-D-glycerate <=> Phosphoenolpyruvate + H2O (R00658, EC 4.2.1.11). Catalysed by enolase 1/2/3: ENO1 (112970050), ENO2 (112973014); enolase 4: ENO4 (112966703).
  2-Phospho-D-glycerate <=> 3-Phospho-D-glycerate (R01518, EC 5.4.2.11). Catalysed by 2,3-bisphosphoglycerate-dependent phosphoglycerate mutase: PGAM1 (112968038); bisphosphoglycerate/phosphoglycerate mutase: BPGM (112968285).
  Ammonia <=> L-Glutamine. L-Glutamine + H2O <=> L-Glutamate + Ammonia (R00256, EC 3.5.1.2, 6.3.5.5). Catalysed by glutaminase: GLS (112978334); carbamoyl-phosphate synthase / aspartate carbamoyltransferase / dihydroorotase: CAD.
  L-Proline <=> (S)-1-Pyrroline-5-carboxylate. L-Proline + NAD+ <=> (S)-1-Pyrroline-5-carboxylate + NADH + H+ (R01248, EC 1.5.1.2). Catalysed by pyrroline-5-carboxylate reductase: PYCR3 (112967925), PYCR1 (112974800).
  L-Proline <=> (S)-1-Pyrroline-5-carboxylate. L-Proline + NADP+ <=> (S)-1-Pyrroline-5-carboxylate + NADPH + H+ (R01251, EC 1.5.1.2). Catalysed by pyrroline-5-carboxylate reductase: PYCR3, PYCR1.
  L-Proline <=> (S)-1-Pyrroline-5-carboxylate. L-Proline + Quinone <=> (S)-1-Pyrroline-5-carboxylate + Hydroquinone (R01253, EC 1.5.5.2). Catalysed by proline dehydrogenase: 112973901.
  ATP + Glycerol <=> ADP + sn-Glycerol 3-phosphate (R00847, EC 2.7.1.30). Catalysed by glycerol kinase: GK (112967669).
  ATP + Glycerone <=> ADP + Glycerone phosphate (R01011, EC 2.7.1.29). Catalysed by triose/dihydroxyacetone kinase / FAD-AMP lyase (cyclizing): TKFC (112960833).
  ADP <=> ATP. ATP + H2O <=> ADP + Orthophosphate (R00086, EC 3.6.1.15, 3.6.1.5, 3.6.1.-). Catalysed by adenosinetriphosphatase: ENTPD2 (112969747); apyrase: ENTPD1 (112964189), 112965252, 112965261, ENTPD3 (112967153), ENTPD8 (112969743); nucleoside-triphosphatase: NTPCR (112964542).
  ATP + 1-Acylglycerol <=> ADP + 1-Acyl-sn-glycerol 3-phosphate (R02757, EC 2.7.1.94). Catalysed by acylglycerol kinase: AGK (112974668).
  Links 1-Acylglycerol and Glycerol. 1-Acylglycerol + H2O <=> Glycerol + Fatty acid (R01351, EC 3.1.1.23). Catalysed by acylglycerol lipase: MGLL (112960626).
  Links Glycerol and D-Glyceraldehyde. Glycerol + NAD+ <=> D-Glyceraldehyde + NADH + H+ (R01036, EC 1.1.1.21). Catalysed by aldehyde reductase: 112968275, 112968276, 112968277, 112968278, 112968283, 112968321.
  Links D-Glyceraldehyde and D-Glycerate. D-Glyceraldehyde + NAD+ + H2O <=> D-Glycerate + NADH + H+ (R01752, EC 1.2.1.3). Catalysed by aldehyde dehydrogenase (NAD+): ALDH2, 112968814; aldehyde dehydrogenase family 9 member A1: ALDH9A1; aldehyde dehydrogenase family 7 member A1: ALDH7A1.
  Links Glycerol and Triacylglycerol. Glycerol + Fatty acid <=> Triacylglycerol (R01350, EC 3.1.1.34). Catalysed by lipoprotein lipase: LPL (112972260).
  Links Triacylglycerol and 1,2-Diacyl-sn-glycerol. Triacylglycerol + H2O <=> 1,2-Diacyl-sn-glycerol + Fatty acid (R02250, EC 3.1.1.3). Catalysed by bile salt-stimulated lipase: CEL (112964232); pancreatic triacylglycerol lipase: 112967987; pancreatic lipase-related protein 3: 112967936, 112967938; patatin-like phospholipase domain-containing protein 2: PNPLA2 (112962696), 112967076; hepatic triacylglycerol lipase: LIPC (112974734); endothelial lipase: LIPG (112978625).

The pathway described above: Biosynthesis of secondary metabolites - Apteryx rowi (Okarito brown kiwi)
KEGG pathway arow01110
Class: Pathway map
